Cardiolipin Biosynthesis CL(i-12:0/i-14:0/i-22:0/a-15:0) (SMP0051999, PW052907)

Organism: Homo sapiens
Category: Metabolite Pathway / Disease

Reactions:
1. NADH + Dihydroxyacetone phosphate + Hydrogen Ion => NAD + Glycerol 3-phosphate; catalyst: Glycerol-3-phosphate dehydrogenase [NAD(+)], cytoplasmic (GPD1)
2. Isododecanoyl-CoA + Glycerol 3-phosphate => Coenzyme A + LPA(i-12:0/0:0); catalyst: Glycerol-3-phosphate acyltransferase 1, mitochondrial (GPAM)
3. LPA(i-12:0/0:0) + Isotetradecanoyl-CoA => Coenzyme A + PA(i-12:0/i-14:0); catalyst: 1-acyl-sn-glycerol-3-phosphate acyltransferase epsilon (AGPAT5)
4. PA(i-12:0/i-14:0) + Cytidine triphosphate => Pyrophosphate + CDP-DG(i-12:0/i-14:0); catalyst: Phosphatidate cytidylyltransferase 2 (CDS2); EC 2.7.7.41
5. Glycerol 3-phosphate + CDP-DG(i-12:0/i-14:0) => Cytidine monophosphate + PGP(i-12:0/i-14:0); catalyst: CDP-diacylglycerol--glycerol-3-phosphate 3-phosphatidyltransferase, mitochondrial (PGS1); EC 2.7.8.5
6. PGP(i-12:0/i-14:0) + Water => PG(i-12:0/i-14:0) + Phosphate; catalyst: Phosphatidylglycerophosphatase and protein-tyrosine phosphatase 1 (PTPMT1)
7. CDP-DG(i-22:0/a-15:0) + PG(i-12:0/i-14:0) => Cytidine monophosphate + CL(i-12:0/i-14:0/i-22:0/a-15:0); catalyst: Cardiolipin synthase (CRLS1)

Linked pathways:
Glycolysis via Dihydroxyacetone phosphate

Proteins:
Phosphatidate cytidylyltransferase 2 (CDS2, O95674); Cardiolipin synthase (CRLS1, Q9UJA2); CDP-diacylglycerol--glycerol-3-phosphate 3-phosphatidyltransferase, mitochondrial (PGS1, Q32NB8); Glycerol-3-phosphate acyltransferase 1, mitochondrial (GPAM, Q9HCL2); Glycerol-3-phosphate dehydrogenase [NAD(+)], cytoplasmic (GPD1, P21695); Phosphatidylglycerophosphatase and protein-tyrosine phosphatase 1 (PTPMT1, Q8WUK0); 1-acyl-sn-glycerol-3-phosphate acyltransferase epsilon (AGPAT5, Q9NUQ2)

Metabolites:
CDP-DG(i-12:0/i-14:0); CDP-DG(i-22:0/a-15:0); CL(i-12:0/i-14:0/i-22:0/a-15:0); Coenzyme A; Cytidine monophosphate; Cytidine triphosphate; Dihydroxyacetone phosphate; Glycerol 3-phosphate; Hydrogen Ion; Isododecanoyl-CoA; Isotetradecanoyl-CoA; LPA(i-12:0/0:0); NAD; NADH; PA(i-12:0/i-14:0); PG(i-12:0/i-14:0); PGP(i-12:0/i-14:0); Phosphate; Pyrophosphate; Water

Description:
Cardiolipin (CL) is an important component of the inner mitochondrial membrane where it constitutes about 20% of the total lipid composition. It is essential for the optimal function of numerous enzymes that are involved in mitochondrial energy metabolism. (Wikipedia) Cardiolipin biosynthesis occurs mainly in the mitochondria, but there also exists an alternative synthesis route for CDP-diacylglycerol that takes place in the endoplasmic reticulum. This second route may supplement this pathway. All membrane-localized enzymes are coloured dark green in the image. First, dihydroxyacetone phosphate (or glycerone phosphate) from glycolysis is used by the cytosolic enzyme glycerol-3-phosphate dehydrogenase [NAD(+)] to synthesize sn-glycerol 3-phosphate. Second, the mitochondrial outer membrane enzyme glycerol-3-phosphate acyltransferase esterifies an acyl-group to the sn-1 position of sn-glycerol 3-phosphate to form 1-acyl-sn-glycerol 3-phosphate (lysophosphatidic acid or LPA). Third, the enzyme 1-acyl-sn-glycerol-3-phosphate acyltransferase converts LPA into phosphatidic acid (PA or 1,2-diacyl-sn-glycerol 3-phosphate) by esterifying an acyl-group to the sn-2 position of the glycerol backbone. PA is then transferred to the inner mitochondrial membrane to continue cardiolipin synthesis. Fourth, magnesium-dependent phosphatidate cytidylyltransferase catalyzes the conversion of PA into CDP-diacylglycerol. Fifth, CDP-diacylglycerol--glycerol-3-phosphate 3-phosphatidyltransferase synthesizes phosphatidylglycerophosphate (PGP). Sixth, phosphatidylglycerophosphatase and protein-tyrosine phosphatase dephosphorylates PGP to form phosphatidylglycerol (PG). Last, cardiolipin synthase catalyzes the synthesis of cardiolipin by transferring a phosphatidyl group from a second CDP-diacylglycerol to PG. It requires a divalent metal cation cofactor. Newly synthesized cardiolipins undergo remodeling, a process carried out by the enzyme tafazzin. A mutated tafazzin gene disrupts this post-synthetic remodeling and causes Barth syndrome (BTHS), an X-linked human disease (PMID: 16973164). BTHS patients seem to lack acyl specificity and consequently, many potential cardiolipin species can exist (PMID: 16226238).

References:
PMID 16678169, PMID 21173190, PMID 22409430, PMID 18238778, PMID 16460752, PMID 24549054, PMID 7772607, PMID 14702039, PMID 17974005